AGORA2 Cutibacterium acnes HL036PA2: Tyrosine metabolism
Organism: Cutibacterium acnes HL036PA2
10 reactions and 19 genes.

1. 3, 4-Dihydroxyphenylethyleneglycol:NAD+ Oxidoreductase (34DHOXPEGOX), EC 1.1.1.1
   3,4-Dihydroxymandelaldehyde + H+ + NADH <=> 3,4-Dihydroxyphenylethyleneglycol + NAD+  (cytosol)
   Genes: HMPREF9605_RS02815 or WP_002529727.1 or WP_002515577.1 or HMPREF9605_RS10575 or HMPREF9605_RS08115 or HMPREF9605_RS07460
   Rhea 31150; KEGG R04880; MetaNetX MNXR94833

2. 2-hydroxyhepta-2,4-diene-1,7-dioate isomerase (HHDDI), EC 4.1.1.68
   2-Hydroxyhepta-2-4-dienedioate <=> 2-Oxohept-3-ene-1,7-dioate  (cytosol)
   Genes: WP_002516499.1
   MetaNetX MNXR85184

3. Arogenate dehydrogenase (NAD+) (L_AROND), EC 1.3.1.43
   L-Arogenate + NAD+ <=> CO2 + NADH + L-tyrosine  (cytosol)
   Genes: 765107.3.1648_22.peg
   MetaNetX MNXR7251

4. Arogenate dehydrogenase (NADP+) (L_ARONR), EC 1.3.1.78
   L-Arogenate + NADP+ <=> CO2 + NADPH + L-tyrosine  (cytosol)
   Genes: HMPREF9605_RS03480
   MetaNetX MNXR8606

5. Tyrosine Transaminase (TYRTA), EC 2.6.1.1, 2.6.1.5, 2.6.1.57, 2.6.1.9
   2-Oxoglutarate + L-tyrosine <=> 3-(4-hydroxyphenyl)pyruvate + L-glutamate  (cytosol)
   Genes: 765107.3.116_17.peg or 765107.3.1705_20.peg or 765107.3.1997_21.peg or 765107.3.1998_21.peg
   KEGG R00734; MetaNetX MNXR105000

6. 4-Hydroxyphenylpyruvate:oxygen oxidoreductase (decarboxylating) (34HPPORdc)
   2 3-(4-hydroxyphenyl)pyruvate + O2 => 2 4-hydroxyphenylacetate + 2 CO2  (cytosol)
   Genes: WP_002516994.1

7. 3-Maleylpyruvate cis-trans-isomerase (MPTI)
   Maleylpyruvate <=> 3-Fumarylpyruvate  (cytosol)
   Genes: WP_002524421.1

8. PrephenateNADP+ oxidoreductase(decarboxylating) (PPND2), EC 1.3.1.13
   NADP+ + Prephenate => 3-(4-hydroxyphenyl)pyruvate + CO2 + NADPH  (cytosol)
   Genes: WP_073842136.1
   MetaNetX MNXR4403

9. ATP:[protein]-L-tyrosine O-phosphotransferase (receptor-type) (PTPT)
   ATP + H+ + Protein tyrosine <=> Protein Tyrosine Phosphate + ADP  (cytosol)
   Genes: WP_002515030.1 or WP_032501438.1

10. Catechol O-Methyltransferase (RE2124C), EC 2.1.1.6
   S-Adenosyl-L-methionine + Tyramine => N-methyltyraminium + S-Adenosyl-L-homocysteine + H+  (cytosol)
   Genes: HMPREF9605_RS08650
   MetaNetX MNXR7608

Genes: HMPREF9605_RS02815, WP_002529727.1, WP_002515577.1, HMPREF9605_RS10575, HMPREF9605_RS08115, HMPREF9605_RS07460, WP_002516994.1, WP_002516499.1, 765107.3.1648_22.peg, HMPREF9605_RS03480, WP_002524421.1, WP_073842136.1, WP_002515030.1, WP_032501438.1, HMPREF9605_RS08650, 765107.3.116_17.peg, 765107.3.1705_20.peg, 765107.3.1997_21.peg, 765107.3.1998_21.peg